One subsystem of KBase model GCF_000063525.1, a genome-scale metabolic model of Synechococcus sp. RCC307: 5 reactions and 7 genes.
The model file names no subsystems; reactions are grouped by the subsystem or pathway that their identifiers have in BiGG, VMH, KEGG or MetaCyc, so a group may be only a fragment of its pathway.

- ATP + Glycine + gamma-Glutamylcysteine -> ADP + Phosphate + GSH + H+ in the cytosol. gamma-L-Glutamyl-L-cysteine:glycine ligase (ADP-forming) (EC 6.3.2.3), encoded by SYNRCC307_RS10730.
- H2O2 + 2 GSH -> 2 H2O + Oxidized glutathione in the cytosol. Glutathione:hydrogen-peroxide oxidoreductase (EC 1.11.1.9), encoded by SYNRCC307_RS00485.
- NADP + 2 GSH <-> NADPH + H+ + Oxidized glutathione in the cytosol. glutathione:NADP+ oxidoreductase (EC 1.6.4.2, 1.8.1.7), encoded by SYNRCC307_RS05690.
- H2O + GSH <-> L-Glutamate + Cys-Gly in the cytosol. glutathione gamma-glutamylaminopeptidase (EC 2.3.2.2, 3.4.19.13), encoded by SYNRCC307_RS07875.
- H2O + Cys-Gly <-> Glycine + L-Cysteine in the cytosol. L-cysteinylglycine dipeptidase (EC 3.4.11.1, 3.4.11.2, 3.4.11.23), encoded by SYNRCC307_RS07920 or SYNRCC307_RS08615 or SYNRCC307_RS03685.

Subsystem: Glutathione metabolism